Citric Acid Cycle in Roseburia intestinalis
Subsystem of Roseburia intestinalis L1 82 (maitevs/proyecto_redes), a genome-scale metabolic model of Roseburia intestinalis. It holds 3 reactions and 5 genes.
The model file names no subsystems; reactions are grouped by the subsystem or pathway that their identifiers have in BiGG, VMH, KEGG or MetaCyc, so a group may be only a fragment of its pathway.

- Isocitrate + NADP+ => 2-Oxoglutarate + CO2 + NADPH in the cytosol. Isocitrate Dehydrogenase (NADP), encoded by 536231.5.3748_7.peg.
- Citrate + CoA + H+ <=> Acetyl-CoA + H2O + Oxaloacetate in the cytosol. Oxaloacetate synthase, reversible, encoded by 536231.5.2603.peg or 536231.5.2983.peg or 536231.5.908.peg.
- ATP-energy + Oxaloacetate <=> ADP + CO2 + Phosphoenolpyruvate in the cytosol. Phosphoenolpyruvate carboxykinase, encoded by 536231.5.peg.2599.

Genes: 536231.5.3748_7.peg, 536231.5.2603.peg, 536231.5.2983.peg, 536231.5.908.peg, 536231.5.peg.2599